Model Exported from COBRA Toolbox (emilpaulitz/PCM): MetaCyc:glycolysis I (from glucose 6-phosphate)
Organism: an organism or community that the file does not name
30 reactions and 18 genes.

1. Pyr kinase, EC 2.7.1.40
   Adenosine 5-diphosphate + Phosphoenolpyruvate + H+, proton + 0.00453322 prot_G00325 + 0.00474052 prot_G00918 => Adenosine 5-triphosphate + Pyruvate  (chloroplast)
   Genes: ATBur_0_1G38820 and ATBur_0_3G32200

2. ATP:pyruvate,water phosphotransferase, EC 2.7.9.2
   H2O, water + Adenosine 5-triphosphate + Pyruvate + 0.44804 prot_standard => Adenosine 5-monophosphate + Orthophosphate + Phosphoenolpyruvate + 2 H+, proton  (chloroplast)
   Note: Evidence and GPR from Uniprot or BRENDA

3. Pyr kinase, EC 2.7.1.40
   Adenosine 5-diphosphate + Phosphoenolpyruvate + H+, proton + 0.00474052 prot_G00918 + 0.00459929 prot_G01517 => Adenosine 5-triphosphate + Pyruvate  (chloroplast)
   Genes: ATBur_0_3G32200 and ATBur_0_5G51800

4. ATP:D-fructose-6-phosphate 1-phosphotransferase, EC 2.7.1.11
   Adenosine 5-triphosphate + H+, proton + D-Fructose 6-phosphate + 0.226403 prot_G00442 => Adenosine 5-diphosphate + Fructose 1,6-bisphosphate  (chloroplast)
   Genes: ATBur_0_2G22030

5. ATP:3-phospho-D-glycerate 1-phosphotransferase (reversible), EC 2.7.2.3
   Adenosine 5-diphosphate + 3-Phospho-D-glyceroyl phosphate + 0.00435667 prot_G00139 => Adenosine 5-triphosphate + 3-Phosphoglycerate  (chloroplast)
   Genes: ATBur_0_1G51190

6. ATP:D-fructose-6-phosphate 1-phosphotransferase, EC 2.7.1.11
   Adenosine 5-triphosphate + H+, proton + D-Fructose 6-phosphate + 0.226306 prot_G01406 => Adenosine 5-diphosphate + Fructose 1,6-bisphosphate  (chloroplast)
   Genes: ATBur_0_5G60320

7. ATP:3-phospho-D-glycerate 1-phosphotransferase (reversible), EC 2.7.2.3
   Adenosine 5-diphosphate + 3-Phospho-D-glyceroyl phosphate + 0.00436922 prot_G00693 => Adenosine 5-triphosphate + 3-Phosphoglycerate  (chloroplast)
   Genes: ATBur_0_3G21650

8. ATP:3-phospho-D-glycerate 1-phosphotransferase, EC 2.7.2.3
   Adenosine 5-triphosphate + 3-Phosphoglycerate + 0.135432 prot_G00139 => Adenosine 5-diphosphate + 3-Phospho-D-glyceroyl phosphate  (chloroplast)
   Genes: ATBur_0_1G51190

9. D-glyceraldehyde-3-phosphate:NAD+ oxidoreductase (phosphorylating) (reversible), EC 1.2.1.12, 1.2.1.59
   NADH + H+, proton + 3-Phospho-D-glyceroyl phosphate + 0.140667 prot_G00108 => Orthophosphate + Glyceraldehyde 3-phosphate + NAD+  (chloroplast)
   Genes: ATBur_0_1G24940

10. D-glyceraldehyde-3-phosphate aldose-ketose-isomerase, EC 5.3.1.1
   Glyceraldehyde 3-phosphate + 0.00227297 prot_G00595 => glycerone phosphate  (chloroplast)
   Genes: ATBur_0_2G20880

11. D-glyceraldehyde-3-phosphate aldose-ketose-isomerase (reversible), EC 5.3.1.1
   glycerone phosphate + 0.00709671 prot_G00595 => Glyceraldehyde 3-phosphate  (chloroplast)
   Genes: ATBur_0_2G20880

12. D-glyceraldehyde-3-phosphate:NAD+ oxidoreductase (phosphorylating), EC 1.2.1.12, 1.2.1.59
   Orthophosphate + Glyceraldehyde 3-phosphate + NAD+ + 0.0862292 prot_G00108 => NADH + H+, proton + 3-Phospho-D-glyceroyl phosphate  (chloroplast)
   Genes: ATBur_0_1G24940

13. D-glyceraldehyde-3-phosphate:NAD+ oxidoreductase (phosphorylating) (reversible), EC 1.2.1.12, 1.2.1.59
   NADH + H+, proton + 3-Phospho-D-glyceroyl phosphate + 0.140475 prot_G00114 => Orthophosphate + Glyceraldehyde 3-phosphate + NAD+  (chloroplast)
   Genes: ATBur_0_1G71390

14. D-glyceraldehyde-3-phosphate:NAD+ oxidoreductase (phosphorylating), EC 1.2.1.12, 1.2.1.59
   Orthophosphate + Glyceraldehyde 3-phosphate + NAD+ + 0.0861111 prot_G00114 => NADH + H+, proton + 3-Phospho-D-glyceroyl phosphate  (chloroplast)
   Genes: ATBur_0_1G71390

15. D-fructose-1,6-bisphosphate D-glyceraldehyde-3-phosphate-lyase (glycerone-phosphate-forming) (reversible), EC 4.1.2.13
   4 H+, proton + glycerone phosphate + Glyceraldehyde 3-phosphate + 1.22417 prot_G00627 => Fructose 1,6-bisphosphate  (chloroplast)
   Genes: ATBur_0_2G10110

16. D-Fructose-1,6-bisphosphate 1-phosphohydrolase, EC 3.1.3.11
   H2O, water + Fructose 1,6-bisphosphate + 4.18033 prot_G00668 => Orthophosphate + 2 H+, proton + D-Fructose 6-phosphate  (chloroplast)
   Genes: ATBur_0_3G49330

17. D-fructose-1,6-bisphosphate D-glyceraldehyde-3-phosphate-lyase (glycerone-phosphate-forming) (reversible), EC 4.1.2.13
   4 H+, proton + glycerone phosphate + Glyceraldehyde 3-phosphate + 1.24014 prot_G00420 => Fructose 1,6-bisphosphate  (chloroplast)
   Genes: ATBur_0_2G21050

18. D-fructose-1,6-bisphosphate D-glyceraldehyde-3-phosphate-lyase (glycerone-phosphate-forming), EC 4.1.2.13
   Fructose 1,6-bisphosphate + 0.151835 prot_G00627 => 4 H+, proton + glycerone phosphate + Glyceraldehyde 3-phosphate  (chloroplast)
   Genes: ATBur_0_2G10110

19. D-fructose-1,6-bisphosphate D-glyceraldehyde-3-phosphate-lyase (glycerone-phosphate-forming) (reversible), EC 4.1.2.13
   4 H+, proton + glycerone phosphate + Glyceraldehyde 3-phosphate + 1.24274 prot_G01010 => Fructose 1,6-bisphosphate  (chloroplast)
   Genes: ATBur_0_4G46120

20. D-fructose-1,6-bisphosphate D-glyceraldehyde-3-phosphate-lyase (glycerone-phosphate-forming), EC 4.1.2.13
   Fructose 1,6-bisphosphate + 0.153816 prot_G00420 => 4 H+, proton + glycerone phosphate + Glyceraldehyde 3-phosphate  (chloroplast)
   Genes: ATBur_0_2G21050

21. D-fructose-1,6-bisphosphate D-glyceraldehyde-3-phosphate-lyase (glycerone-phosphate-forming), EC 4.1.2.13
   Fructose 1,6-bisphosphate + 0.154139 prot_G01010 => 4 H+, proton + glycerone phosphate + Glyceraldehyde 3-phosphate  (chloroplast)
   Genes: ATBur_0_4G46120

22. alpha-D-Glucose 6-phosphate ketol-isomerase (reversible), EC 5.3.1.9
   D-Fructose 6-phosphate + 0.0239154 prot_G01130 => alpha-D-Glucose 6-phosphate  (chloroplast)
   Genes: ATBur_0_4G31710

23. alpha-D-Glucose 6-phosphate ketol-isomerase, EC 5.3.1.9
   alpha-D-Glucose 6-phosphate + 0.00466817 prot_G01130 => D-Fructose 6-phosphate  (chloroplast)
   Genes: ATBur_0_4G31710

24. ATP:3-phospho-D-glycerate 1-phosphotransferase, EC 2.7.2.3
   Adenosine 5-triphosphate + 3-Phosphoglycerate + 0.135823 prot_G00693 => Adenosine 5-diphosphate + 3-Phospho-D-glyceroyl phosphate  (chloroplast)
   Genes: ATBur_0_3G21650

25. D-phosphoglycerate 2,3-phosphomutase (reversible), EC 5.4.2.11, 5.4.2.12
   3-Phosphoglycerate + 0.0163716 prot_G00174 => 2-Phosphoglycerate  (chloroplast)
   Genes: ATBur_0_1G30440

26. 2-phospho-D-glycerate hydro-lyase (phosphoenolpyruvate-forming), EC 4.2.1.11
   2-Phosphoglycerate + 0.0517645 prot_G00348 => H2O, water + Phosphoenolpyruvate  (chloroplast)
   Genes: ATBur_0_1G66150

27. 2-phospho-D-glycerate hydro-lyase (phosphoenolpyruvate-forming) (reversible), EC 4.2.1.11
   H2O, water + Phosphoenolpyruvate + 0.349452 prot_G00348 => 2-Phosphoglycerate  (chloroplast)
   Genes: ATBur_0_1G66150

28. D-phosphoglycerate 2,3-phosphomutase, EC 5.4.2.11, 5.4.2.12
   2-Phosphoglycerate + 0.00271155 prot_G00174 => 3-Phosphoglycerate  (chloroplast)
   Genes: ATBur_0_1G30440

29. D-phosphoglycerate 2,3-phosphomutase (reversible), EC 5.4.2.11, 5.4.2.12
   3-Phosphoglycerate + 0.016358 prot_G00054 => 2-Phosphoglycerate  (chloroplast)
   Genes: ATBur_0_1G69980

30. D-phosphoglycerate 2,3-phosphomutase, EC 5.4.2.11, 5.4.2.12
   2-Phosphoglycerate + 0.00270929 prot_G00054 => 3-Phosphoglycerate  (chloroplast)
   Genes: ATBur_0_1G69980

Genes: ATBur_0_1G38820, ATBur_0_3G32200, ATBur_0_5G51800, ATBur_0_1G66150, ATBur_0_2G22030, ATBur_0_5G60320, ATBur_0_3G49330, ATBur_0_2G20880, ATBur_0_1G24940, ATBur_0_1G71390, ATBur_0_2G10110, ATBur_0_2G21050, ATBur_0_4G46120, ATBur_0_1G51190, ATBur_0_3G21650, ATBur_0_1G30440, ATBur_0_1G69980, ATBur_0_4G31710